One subsystem of bin59.mdl (vicru93/Community-scale-metabolic-modelling-in-AD), a genome-scale metabolic model of an organism or community that the file does not name: 6 reactions and 7 genes.
The model file names no subsystems; reactions are grouped by the subsystem or pathway that their identifiers have in BiGG, VMH, KEGG or MetaCyc, so a group may be only a fragment of its pathway.

1. D-Fructose 1-phosphate D-glyceraldehyde-3-phosphate-lyase, EC 4.1.2.13
   D-fructose-1-phosphate ⇌ Glycerone-phosphate + D-Glyceraldehyde  (cytosol)
   Genes: bin59.fa_assembly.RAST.CDS.1221 and bin59.fa_assembly.RAST.CDS.1221_mRNA

2. L-Rhamnulose-1-phosphate lactaldehyde-lyase, EC 4.1.2.19
   L-Rhamnulose 1-phosphate ⇌ Glycerone-phosphate + L-Lactaldehyde  (cytosol)
   Genes: bin59.fa_assembly.RAST.CDS.495_mRNA and bin59.fa_assembly.RAST.CDS.495

3. L-Rhamnose ketol-isomerase, EC 5.3.1.14
   L-Rhamnose ⇌ L-Rhamnulose  (cytosol)
   Genes: bin59.fa_assembly.RAST.CDS.494

4. ATP:L-rhamnulose 1-phosphotransferase, EC 2.7.1.5
   ATP + L-Rhamnulose → ADP + H+ + L-Rhamnulose 1-phosphate  (cytosol)
   Genes: bin59.fa_assembly.RAST.CDS.493 and bin59.fa_assembly.RAST.CDS.493_mRNA

5. L-Rhamnose ketol-isomerase, EC 5.3.1.14
   beta-L-Rhamnose ⇌ L-Rhamnulose  (cytosol)
   Genes: bin59.fa_assembly.RAST.CDS.494

6. L-Rhamnose ketol-isomerase, EC 5.3.1.14
   alpha-L-Rhamnose ⇌ L-Rhamnulose  (cytosol)
   Genes: bin59.fa_assembly.RAST.CDS.494

Subsystem: Fructose and mannose metabolism